Pathway: Fatty acid degradation - Micromonospora sp. L5
KEGG pathway mil00071
Organism: Micromonospora sp. L5 (Prokaryotes > Bacteria > Actinomycetota > Micromonospora)
Derived from the reference map by orthology, which does not show that the pathway is active here.
Class: Metabolism > Lipid metabolism

## beta-Oxidation (module M00087, complete in this genome)
Step 1: Palmitoyl-CoA => trans-Hexadec-2-enoyl-CoA. Palmitoyl-CoA + FAD <=> trans-Hexadec-2-enoyl-CoA + FADH2 (R01279, EC 1.3.3.6, 1.3.8.7, 1.3.8.8). Catalysed by acyl-CoA oxidase: ML5_4604; acyl-CoA dehydrogenase: ML5_1927, ML5_2389, ML5_2585, ML5_4562, ML5_5779, ML5_5780, ML5_5929; long-chain-acyl-CoA dehydrogenase: ML5_1792, ML5_2255.
Step 2: trans-Hexadec-2-enoyl-CoA <=> (S)-3-Hydroxyhexadecanoyl-CoA. (S)-3-Hydroxyhexadecanoyl-CoA <=> trans-Hexadec-2-enoyl-CoA + H2O (R04738, EC 4.2.1.17). Catalysed by enoyl-CoA hydratase: ML5_1502, ML5_4634; 3-hydroxyacyl-CoA dehydrogenase / enoyl-CoA hydratase / 3-hydroxybutyryl-CoA epimerase: ML5_2247.
Step 3: (S)-3-Hydroxyhexadecanoyl-CoA <=> 3-Oxopalmitoyl-CoA. (S)-3-Hydroxyhexadecanoyl-CoA + NAD+ <=> 3-Oxopalmitoyl-CoA + NADH + H+ (R04737, EC 1.1.1.35). Catalysed by 3-hydroxyacyl-CoA dehydrogenase / enoyl-CoA hydratase / 3-hydroxybutyryl-CoA epimerase: ML5_2247.
Step 4: 3-Oxopalmitoyl-CoA <=> Tetradecanoyl-CoA + Acetyl-CoA. Tetradecanoyl-CoA + Acetyl-CoA <=> CoA + 3-Oxopalmitoyl-CoA (R03991, EC 2.3.1.16). Catalysed by acetyl-CoA acyltransferase: ML5_1881, ML5_6129.
Step 5: Tetradecanoyl-CoA => trans-Tetradec-2-enoyl-CoA. Tetradecanoyl-CoA + FAD <=> trans-Tetradec-2-enoyl-CoA + FADH2 (R03990, EC 1.3.3.6, 1.3.8.7, 1.3.8.8). Catalysed by acyl-CoA oxidase: ML5_4604; acyl-CoA dehydrogenase: ML5_1927, ML5_2389, ML5_2585, ML5_4562, ML5_5779, ML5_5780, ML5_5929; long-chain-acyl-CoA dehydrogenase: ML5_1792, ML5_2255.
Step 6: trans-Tetradec-2-enoyl-CoA <=> (S)-3-Hydroxytetradecanoyl-CoA. (S)-3-Hydroxytetradecanoyl-CoA <=> trans-Tetradec-2-enoyl-CoA + H2O (R04740, EC 4.2.1.17). Catalysed by enoyl-CoA hydratase: ML5_1502, ML5_4634; 3-hydroxyacyl-CoA dehydrogenase / enoyl-CoA hydratase / 3-hydroxybutyryl-CoA epimerase: ML5_2247.
Step 7: (S)-3-Hydroxytetradecanoyl-CoA <=> 3-Oxotetradecanoyl-CoA. (S)-3-Hydroxytetradecanoyl-CoA + NAD+ <=> 3-Oxotetradecanoyl-CoA + NADH (R04739, EC 1.1.1.35). Catalysed by 3-hydroxyacyl-CoA dehydrogenase / enoyl-CoA hydratase / 3-hydroxybutyryl-CoA epimerase: ML5_2247.
Step 8: 3-Oxotetradecanoyl-CoA <=> Lauroyl-CoA + Acetyl-CoA. Lauroyl-CoA + Acetyl-CoA <=> CoA + 3-Oxotetradecanoyl-CoA (R03858, EC 2.3.1.16). Catalysed by acetyl-CoA acyltransferase: ML5_1881, ML5_6129.
Step 9: Lauroyl-CoA => 2-trans-Dodecenoyl-CoA. Lauroyl-CoA + FAD <=> 2-trans-Dodecenoyl-CoA + FADH2 (R03857, EC 1.3.3.6, 1.3.8.7, 1.3.8.8). Catalysed by acyl-CoA oxidase: ML5_4604; acyl-CoA dehydrogenase: ML5_1927, ML5_2389, ML5_2585, ML5_4562, ML5_5779, ML5_5780, ML5_5929; long-chain-acyl-CoA dehydrogenase: ML5_1792, ML5_2255.
Step 10: 2-trans-Dodecenoyl-CoA <=> (S)-3-Hydroxydodecanoyl-CoA. (S)-3-Hydroxydodecanoyl-CoA <=> 2-trans-Dodecenoyl-CoA + H2O (R04170, EC 4.2.1.17). Catalysed by enoyl-CoA hydratase: ML5_1502, ML5_4634; 3-hydroxyacyl-CoA dehydrogenase / enoyl-CoA hydratase / 3-hydroxybutyryl-CoA epimerase: ML5_2247.
Step 11: (S)-3-Hydroxydodecanoyl-CoA <=> 3-Oxododecanoyl-CoA. (S)-3-Hydroxydodecanoyl-CoA + NAD+ <=> 3-Oxododecanoyl-CoA + NADH + H+ (R04741, EC 1.1.1.35). Catalysed by 3-hydroxyacyl-CoA dehydrogenase / enoyl-CoA hydratase / 3-hydroxybutyryl-CoA epimerase: ML5_2247.
Step 12: 3-Oxododecanoyl-CoA <=> Decanoyl-CoA + Acetyl-CoA. Decanoyl-CoA + Acetyl-CoA <=> CoA + 3-Oxododecanoyl-CoA (R04742, EC 2.3.1.16). Catalysed by acetyl-CoA acyltransferase: ML5_1881, ML5_6129.
Step 13: Decanoyl-CoA => trans-Dec-2-enoyl-CoA. Decanoyl-CoA + FAD <=> trans-Dec-2-enoyl-CoA + FADH2 (R04754, EC 1.3.3.6, 1.3.8.7, 1.3.8.8). Catalysed by acyl-CoA oxidase: ML5_4604; acyl-CoA dehydrogenase: ML5_1927, ML5_2389, ML5_2585, ML5_4562, ML5_5779, ML5_5780, ML5_5929; long-chain-acyl-CoA dehydrogenase: ML5_1792, ML5_2255.
Step 14: trans-Dec-2-enoyl-CoA <=> (S)-Hydroxydecanoyl-CoA. (S)-Hydroxydecanoyl-CoA <=> trans-Dec-2-enoyl-CoA + H2O (R04744, EC 4.2.1.17). Catalysed by enoyl-CoA hydratase: ML5_1502, ML5_4634; 3-hydroxyacyl-CoA dehydrogenase / enoyl-CoA hydratase / 3-hydroxybutyryl-CoA epimerase: ML5_2247.
Step 15: (S)-Hydroxydecanoyl-CoA <=> 3-Oxodecanoyl-CoA. Reaction R04743. No gene is listed for this step.
Step 16: 3-Oxodecanoyl-CoA <=> Octanoyl-CoA + Acetyl-CoA. Octanoyl-CoA + Acetyl-CoA <=> CoA + 3-Oxodecanoyl-CoA (R03778, EC 2.3.1.16). Catalysed by acetyl-CoA acyltransferase: ML5_1881, ML5_6129.
Step 17: Octanoyl-CoA => trans-Oct-2-enoyl-CoA. Octanoyl-CoA + FAD <=> trans-Oct-2-enoyl-CoA + FADH2 (R03777, EC 1.3.3.6, 1.3.8.7, 1.3.8.8). Catalysed by acyl-CoA oxidase: ML5_4604; acyl-CoA dehydrogenase: ML5_1927, ML5_2389, ML5_2585, ML5_4562, ML5_5779, ML5_5780, ML5_5929; long-chain-acyl-CoA dehydrogenase: ML5_1792, ML5_2255.
Step 18: trans-Oct-2-enoyl-CoA <=> (S)-3-Hydroxyoctanoyl-CoA. (S)-3-Hydroxyoctanoyl-CoA <=> trans-Oct-2-enoyl-CoA + H2O (R04746, EC 4.2.1.17). Catalysed by enoyl-CoA hydratase: ML5_1502, ML5_4634; 3-hydroxyacyl-CoA dehydrogenase / enoyl-CoA hydratase / 3-hydroxybutyryl-CoA epimerase: ML5_2247.
Step 19: (S)-3-Hydroxyoctanoyl-CoA <=> 3-Oxooctanoyl-CoA. (S)-3-Hydroxyoctanoyl-CoA + NAD+ <=> 3-Oxooctanoyl-CoA + NADH + H+ (R04745, EC 1.1.1.35). Catalysed by 3-hydroxyacyl-CoA dehydrogenase / enoyl-CoA hydratase / 3-hydroxybutyryl-CoA epimerase: ML5_2247.
Step 20: 3-Oxooctanoyl-CoA <=> Hexanoyl-CoA + Acetyl-CoA. Hexanoyl-CoA + Acetyl-CoA <=> CoA + 3-Oxooctanoyl-CoA (R04747, EC 2.3.1.16). Catalysed by acetyl-CoA acyltransferase: ML5_1881, ML5_6129.
Step 21: Hexanoyl-CoA => trans-Hex-2-enoyl-CoA. Hexanoyl-CoA + FAD <=> trans-Hex-2-enoyl-CoA + FADH2 (R04751, EC 1.3.3.6, 1.3.8.7, 1.3.8.8). Catalysed by acyl-CoA oxidase: ML5_4604; acyl-CoA dehydrogenase: ML5_1927, ML5_2389, ML5_2585, ML5_4562, ML5_5779, ML5_5780, ML5_5929; long-chain-acyl-CoA dehydrogenase: ML5_1792, ML5_2255.
Step 22: trans-Hex-2-enoyl-CoA <=> (S)-Hydroxyhexanoyl-CoA. (S)-Hydroxyhexanoyl-CoA <=> trans-Hex-2-enoyl-CoA + H2O (R04749, EC 4.2.1.17). Catalysed by enoyl-CoA hydratase: ML5_1502, ML5_4634; 3-hydroxyacyl-CoA dehydrogenase / enoyl-CoA hydratase / 3-hydroxybutyryl-CoA epimerase: ML5_2247.
Step 23: (S)-Hydroxyhexanoyl-CoA <=> 3-Oxohexanoyl-CoA. (S)-Hydroxyhexanoyl-CoA + NAD+ <=> 3-Oxohexanoyl-CoA + NADH + H+ (R04748, EC 1.1.1.35). Catalysed by 3-hydroxyacyl-CoA dehydrogenase / enoyl-CoA hydratase / 3-hydroxybutyryl-CoA epimerase: ML5_2247.
Step 24: 3-Oxohexanoyl-CoA <=> Butanoyl-CoA + Acetyl-CoA. Acetyl-CoA + Butanoyl-CoA <=> CoA + 3-Oxohexanoyl-CoA (R01177, EC 2.3.1.16, 2.3.1.9). Catalysed by acetyl-CoA C-acetyltransferase: ML5_0190, ML5_1158, ML5_2246, ML5_3212, ML5_4640; acetyl-CoA acyltransferase: ML5_1881, ML5_6129.
Step 25: Butanoyl-CoA => Crotonoyl-CoA. Butanoyl-CoA + FAD <=> FADH2 + Crotonoyl-CoA (R01175, EC 1.3.3.6, 1.3.8.7). Catalysed by acyl-CoA oxidase: ML5_4604; acyl-CoA dehydrogenase: ML5_1927, ML5_2389, ML5_2585, ML5_4562, ML5_5779, ML5_5780, ML5_5929.
Step 26: Crotonoyl-CoA <=> (S)-3-Hydroxybutanoyl-CoA. (S)-3-Hydroxybutanoyl-CoA <=> Crotonoyl-CoA + H2O (R03026, EC 4.2.1.17). Catalysed by enoyl-CoA hydratase: ML5_1502, ML5_4634; 3-hydroxyacyl-CoA dehydrogenase / enoyl-CoA hydratase / 3-hydroxybutyryl-CoA epimerase: ML5_2247.
Step 27: (S)-3-Hydroxybutanoyl-CoA <=> Acetoacetyl-CoA. (S)-3-Hydroxybutanoyl-CoA + NAD+ <=> Acetoacetyl-CoA + NADH + H+ (R01975, EC 1.1.1.35). Catalysed by 3-hydroxyacyl-CoA dehydrogenase / enoyl-CoA hydratase / 3-hydroxybutyryl-CoA epimerase: ML5_2247.
Step 28: Acetoacetyl-CoA <=> Acetyl-CoA. 2 Acetyl-CoA <=> CoA + Acetoacetyl-CoA (R00238, EC 2.3.1.16, 2.3.1.9). Catalysed by acetyl-CoA C-acetyltransferase: ML5_0190, ML5_1158, ML5_2246, ML5_3212, ML5_4640; acetyl-CoA acyltransferase: ML5_1881, ML5_6129.

## Further reactions
- Hexadecanoic acid <=> Palmitoyl-CoA. ATP + Hexadecanoic acid + CoA <=> AMP + Palmitoyl-CoA + Diphosphate (R01280, EC 6.2.1.3). Catalysed by long-chain-fatty-acid---CoA ligase: ML5_2848, ML5_3755, ML5_3864, ML5_5635, ML5_5927.
- (S)-3-Hydroxybutanoyl-CoA <=> (R)-3-Hydroxybutanoyl-CoA (R03276, EC 5.1.2.3). Catalysed by 3-hydroxyacyl-CoA dehydrogenase / enoyl-CoA hydratase / 3-hydroxybutyryl-CoA epimerase: ML5_2247.
- Glutaryl-CoA => Crotonoyl-CoA. Glutaryl-CoA + FAD <=> FADH2 + Crotonoyl-CoA + CO2 (R02487, EC 1.3.8.6). Catalysed by glutaryl-CoA dehydrogenase: ML5_0712.
- Primary alcohol <=> Aldehyde. Primary alcohol + NAD+ <=> Aldehyde + NADH + H+ (R00623, EC 1.1.1.1). Catalysed by S-(hydroxymethyl)glutathione dehydrogenase / alcohol dehydrogenase: ML5_2392; alcohol dehydrogenase, propanol-preferring: ML5_2501, ML5_5148.
- Aldehyde <=> Fatty acid. Aldehyde + NAD+ + H2O <=> Fatty acid + NADH + H+ (R00631, EC 1.2.1.3). Catalysed by aldehyde dehydrogenase (NAD+): ML5_1047, ML5_2391.
- Fatty acid => omega-Hydroxy fatty acid. Fatty acid + Oxygen + 2 Reduced rubredoxin + 2 H+ <=> omega-Hydroxy fatty acid + 2 Oxidized rubredoxin + H2O (R01347, EC 1.14.15.3). Catalysed by alkane 1-monooxygenase: ML5_4476.
- Reduced rubredoxin + Alkane => Primary alcohol + Oxidized rubredoxin. Alkane + 2 Reduced rubredoxin + Oxygen + 2 H+ <=> 2 Oxidized rubredoxin + Primary alcohol + H2O (R02281, EC 1.14.15.3). Catalysed by alkane 1-monooxygenase: ML5_4476.

## Modules complete in this genome
- beta-Oxidation, acyl-CoA synthesis (M00086)
- beta-Oxidation (M00087)
